Alanine, aspartate and glutamate metabolism in Lactobacillus sp. HMSC073B09
Subsystem of Lactobacillus sp. HMSC073B09 (Tjmoutinho/Lactobacillus), a genome-scale metabolic model of Lactobacillus sp. HMSC073B09. It holds 12 reactions and 13 genes.
The model file names no subsystems; reactions are grouped by the subsystem or pathway that their identifiers have in BiGG, VMH, KEGG or MetaCyc, so a group may be only a fragment of its pathway.

1. Succinate-semialdehyde:NADP+ oxidoreductase (rxn00509_c), EC 1.2.1.16, 1.2.1.79
   H2O + NADP + 4-Oxobutanoate => NADPH + Succinate + 2 H+  (cytosol)
   Genes: 1739438_._3_._peg_._1225

2. N-Acetyl-L-aspartate amidohydrolase (rxn00345_c), EC 3.5.1.15
   H2O + N-Acetyl-L-aspartate <=> Acetate + L-Aspartate  (cytosol)
   Genes: 1739438_._3_._peg_._2381

3. L-Aspartate:2-oxoglutarate aminotransferase (rxn00260_c), EC 2.6.1.1
   2-Oxoglutarate + L-Aspartate <=> L-Glutamate + Oxaloacetate  (cytosol)
   Genes: 1739438_._3_._peg_._1138 or 1739438_._3_._peg_._973

4. L-Glutamate:ammonia ligase (ADP-forming) (rxn00187_c), EC 6.3.1.2
   ATP + NH3 + L-Glutamate => ADP + Phosphate + L-Glutamine + H+  (cytosol)
   Genes: 1739438_._3_._peg_._2244

5. L-Glutamate:NADP+ oxidoreductase (transaminating) (rxn00085_c), EC 1.4.1.13
   NADP + 2 L-Glutamate <=> NADPH + 2-Oxoglutarate + L-Glutamine + H+  (cytosol)
   Genes: 1739438_._3_._peg_._2348 and 1739438_._3_._peg_._2349

6. L-Glutamate:NADP+ oxidoreductase (deaminating) (rxn00184_c), EC 1.4.1.3, 1.4.1.4
   H2O + NADP + L-Glutamate <=> NADPH + NH3 + 2-Oxoglutarate + H+  (cytosol)
   Genes: 1739438_._3_._peg_._1541

7. L-Citrulline:L-aspartate ligase (AMP-forming) (rxn01434_c), EC 6.3.4.5
   ATP + L-Aspartate + Citrulline <=> PPi + AMP + 2 H+ + L-Argininosuccinate  (cytosol)
   Genes: 1739438_._3_._peg_._2435

8. 2-(Nomega-L-arginino)succinate arginine-lyase (fumarate-forming) (rxn00802_c), EC 4.3.2.1
   L-Argininosuccinate <=> L-Arginine + Fumarate  (cytosol)
   Genes: 1739438_._3_._peg_._2436

9. L-Aspartate ammonia-lyase (rxn00347_c), EC 3.5.1.38, 4.3.1.1
   L-Aspartate <=> NH3 + Fumarate  (cytosol)
   Genes: 1739438_._3_._peg_._2549

10. Succinate-semialdehyde:NAD+ oxidoreductase (rxn00508_c), EC 1.2.1.16, 1.2.1.24
   H2O + NAD + 4-Oxobutanoate => NADH + Succinate + 2 H+  (cytosol)
   Genes: 1739438_._3_._peg_._1225

11. Carbon-dioxide:ammonia ligase (ADP-forming,carbamate-phosphorylating) (rxn00113_c), EC 6.3.4.16, 6.3.4.16-
   H2O + 2 ATP + CO2 + NH3 <=> 2 ADP + Phosphate + 3 H+ + Carbamoylphosphate  (cytosol)
   Genes: 1739438_._3_._peg_._2365

12. L-Asparagine amidohydrolase (rxn00342_c), EC 3.5.1.1, 3.5.1.38
   H2O + L-Asparagine => NH3 + L-Aspartate  (cytosol)
   Genes: 1739438_._3_._peg_._1408

Genes: 1739438_._3_._peg_._1225, 1739438_._3_._peg_._2436, 1739438_._3_._peg_._2381, 1739438_._3_._peg_._2244, 1739438_._3_._peg_._2365, 1739438_._3_._peg_._1541, 1739438_._3_._peg_._1138, 1739438_._3_._peg_._973, 1739438_._3_._peg_._2435, 1739438_._3_._peg_._2348, 1739438_._3_._peg_._2349, 1739438_._3_._peg_._1408, 1739438_._3_._peg_._2549